MetaCyc:heme b biosynthesis I (aerobic) in an organism or community that the file does not name
Subsystem of Model Exported from COBRA Toolbox (emilpaulitz/PCM), a genome-scale metabolic model of an organism or community that the file does not name. It holds 4 reactions and 8 genes.

1. protoporphyrinogen-IX:oxygen oxidoreductase, EC 1.3.3.4
   3 O2, oxygen + Protoporphyrinogen_IX → 3 Hydrogen peroxide + Protoporphyrin  (chloroplast)
   Genes: LOC104424614 or lcl_NC_052613.1_prot_XP_039163464.1_2651

2. protoheme ferro-lyase (protoporphyrin-forming), EC 4.98.1.1
   Protoporphyrin + Fe2+ ⇌ 2 H+, proton + Heme  (chloroplast)
   Genes: lcl_NC_052619.1_prot_XP_010025672.1_5089

3. uroporphyrinogen III decarboxylase d0, EC 4.1.1.37
   4 H+, proton + Uroporphyrinogen_III → 4 CO2, carbon dioxide + Coproporphyrinogen_III  (chloroplast)
   Genes: LOC104448542 or LOC104454453 or lcl_NC_052618.1_prot_XP_010067599.2_3488

4. coproporphyrinogen III oxidase d0, EC 1.3.3.3
   O2, oxygen + 2 H+, proton + Coproporphyrinogen_III → 2 H2O, water + 2 CO2, carbon dioxide + Protoporphyrinogen_IX  (chloroplast)
   Genes: LOC104425176 or lcl_NC_052622.1_prot_XP_010036085.1_1414

Genes: LOC104424614, lcl_NC_052613.1_prot_XP_039163464.1_2651, LOC104448542, LOC104454453, lcl_NC_052618.1_prot_XP_010067599.2_3488, LOC104425176, lcl_NC_052622.1_prot_XP_010036085.1_1414, lcl_NC_052619.1_prot_XP_010025672.1_5089